One subsystem of AGORA2 Staphylococcus epidermidis NIH051475, a genome-scale metabolic model of Staphylococcus epidermidis NIH051475, version 2.01: 3 reactions and 8 genes.

1. Superoxide Dismutase, EC 1.15.1.1
   2 H+ + 2 superoxide → Hydrogen peroxide + O2  (cytosol)
   Genes: HMPREF1385_RS07035 or HMPREF1385_RS07035
   KEGG R00275; MetaNetX MNXR104498

2. hydrogen peroxide reductase (thioredoxin), EC 1.11.1.7
   Hydrogen peroxide + Reduced thioredoxin → 2 H2O + Oxidized thioredoxin  (cytosol)
   Genes: HMPREF1385_RS01130 or HMPREF1385_RS10110 or HMPREF1385_RS03830 or HMPREF1385_RS08955 or HMPREF1385_RS10090
   MetaNetX MNXR84323

3. Hydrogen-Peroxide:Hydrogen-Peroxide Oxidoreductase Ec:1.11.1.6
   2 Hydrogen peroxide → 2 H2O + O2  (cytosol)
   Genes: (HMPREF1385_RS08070 or WP_002505744.1) or (WP_002505744.1 or HMPREF1385_RS08070)
   MetaNetX MNXR1045

Subsystem: ROS detoxification